Model Exported from COBRA Toolbox (emilpaulitz/PCM): MetaCyc:glycolysis IV
Organism: an organism or community that the file does not name
27 reactions and 16 genes.

1. Pyr kinase, EC 2.7.1.40
   Adenosine 5-diphosphate + Phosphoenolpyruvate + H+, proton + 0.00453548 prot_G00031 + 0.00474052 prot_G00832 => Adenosine 5-triphosphate + Pyruvate  (chloroplast)
   Genes: ATIshikawa_1G39110 and ATIshikawa_3G32120
   Rhea 18157, 18158; KEGG R00200; MetaNetX MNXR103371

2. ATP:D-fructose-6-phosphate 1-phosphotransferase, EC 2.7.1.11
   Adenosine 5-triphosphate + H+, proton + D-Fructose 6-phosphate + 0.226403 prot_G00525 => Adenosine 5-diphosphate + Fructose 1,6-bisphosphate  (chloroplast)
   Genes: ATIshikawa_2G22350
   Rhea 16109, 16110; KEGG R00756; MetaNetX MNXR145952

3. Pyr kinase, EC 2.7.1.40
   Adenosine 5-diphosphate + Phosphoenolpyruvate + H+, proton + 0.00474052 prot_G00832 + 0.00459929 prot_G01427 => Adenosine 5-triphosphate + Pyruvate  (chloroplast)
   Genes: ATIshikawa_3G32120 and ATIshikawa_5G51570
   Rhea 18157, 18158; KEGG R00200; MetaNetX MNXR103371

4. ATP:D-fructose-6-phosphate 1-phosphotransferase, EC 2.7.1.11
   Adenosine 5-triphosphate + H+, proton + D-Fructose 6-phosphate + 0.218176 prot_G01425 => Adenosine 5-diphosphate + Fructose 1,6-bisphosphate  (chloroplast)
   Genes: ATIshikawa_5G59980
   Rhea 16109, 16110; KEGG R00756; MetaNetX MNXR145952

5. ATP:3-phospho-D-glycerate 1-phosphotransferase (reversible), EC 2.7.2.3
   Adenosine 5-diphosphate + 3-Phospho-D-glyceroyl phosphate + 0.00435667 prot_G00344 => Adenosine 5-triphosphate + 3-Phosphoglycerate  (chloroplast)
   Genes: ATIshikawa_1G51590
   Rhea 14801, 14802; KEGG R01512; MetaNetX MNXR191159

6. ATP:3-phospho-D-glycerate 1-phosphotransferase, EC 2.7.2.3
   Adenosine 5-triphosphate + 3-Phosphoglycerate + 0.135432 prot_G00344 => Adenosine 5-diphosphate + 3-Phospho-D-glyceroyl phosphate  (chloroplast)
   Genes: ATIshikawa_1G51590
   Rhea 14801, 14802; KEGG R01512; MetaNetX MNXR191159

7. ATP:3-phospho-D-glycerate 1-phosphotransferase (reversible), EC 2.7.2.3
   Adenosine 5-diphosphate + 3-Phospho-D-glyceroyl phosphate + 0.00436922 prot_G00750 => Adenosine 5-triphosphate + 3-Phosphoglycerate  (chloroplast)
   Genes: ATIshikawa_3G21600
   Rhea 14801, 14802; KEGG R01512; MetaNetX MNXR191159

8. ATP:3-phospho-D-glycerate 1-phosphotransferase, EC 2.7.2.3
   Adenosine 5-triphosphate + 3-Phosphoglycerate + 0.135823 prot_G00750 => Adenosine 5-diphosphate + 3-Phospho-D-glyceroyl phosphate  (chloroplast)
   Genes: ATIshikawa_3G21600
   Rhea 14801, 14802; KEGG R01512; MetaNetX MNXR191159

9. D-glyceraldehyde-3-phosphate:NAD+ oxidoreductase (phosphorylating) (reversible), EC 1.2.1.12, 1.2.1.59
   Nicotinamide adenine dinucleotide - reduced + H+, proton + 3-Phospho-D-glyceroyl phosphate + 0.140667 prot_G00242 => Orthophosphate + Glyceraldehyde 3-phosphate + Nicotinamide adenine dinucleotide  (chloroplast)
   Genes: ATIshikawa_1G25170
   Rhea 10300, 10301; KEGG R01061; MetaNetX MNXR191943

10. D-glyceraldehyde-3-phosphate aldose-ketose-isomerase, EC 5.3.1.1
   Glyceraldehyde 3-phosphate + 0.00227774 prot_G00417 => glycerone phosphate  (chloroplast)
   Genes: ATIshikawa_2G21240
   Rhea 18585, 18586; KEGG R01015; MetaNetX MNXR146574

11. D-glyceraldehyde-3-phosphate aldose-ketose-isomerase (reversible), EC 5.3.1.1
   glycerone phosphate + 0.00711163 prot_G00417 => Glyceraldehyde 3-phosphate  (chloroplast)
   Genes: ATIshikawa_2G21240
   Rhea 18585, 18586; KEGG R01015; MetaNetX MNXR146574

12. D-glyceraldehyde 3-phosphate:NADP+ oxidoreductase, EC 1.2.1.9, 1.2.1.90
   H2O, water + Nicotinamide adenine dinucleotide phosphate + Glyceraldehyde 3-phosphate + 0.44695 prot_standard => Nicotinamide adenine dinucleotide phosphate - reduced + 2 H+, proton + 3-Phosphoglycerate  (chloroplast)
   Rhea 14669, 14670; KEGG R01058; MetaNetX MNXR147145
   Note: Imported from aragem model, gpr from Uniprot

13. D-glyceraldehyde-3-phosphate:NAD+ oxidoreductase (phosphorylating) (reversible), EC 1.2.1.12, 1.2.1.59
   Nicotinamide adenine dinucleotide - reduced + H+, proton + 3-Phospho-D-glyceroyl phosphate + 0.140475 prot_G00217 => Orthophosphate + Glyceraldehyde 3-phosphate + Nicotinamide adenine dinucleotide  (chloroplast)
   Genes: ATIshikawa_1G71460
   Rhea 10300, 10301; KEGG R01061; MetaNetX MNXR191943

14. D-glyceraldehyde-3-phosphate:NAD+ oxidoreductase (phosphorylating), EC 1.2.1.12, 1.2.1.59
   Orthophosphate + Glyceraldehyde 3-phosphate + Nicotinamide adenine dinucleotide + 0.0862292 prot_G00242 => Nicotinamide adenine dinucleotide - reduced + H+, proton + 3-Phospho-D-glyceroyl phosphate  (chloroplast)
   Genes: ATIshikawa_1G25170
   Rhea 10300, 10301; KEGG R01061; MetaNetX MNXR191943

15. D-fructose-1,6-bisphosphate D-glyceraldehyde-3-phosphate-lyase (glycerone-phosphate-forming) (reversible), EC 4.1.2.13
   4 H+, proton + glycerone phosphate + Glyceraldehyde 3-phosphate + 1.22417 prot_G00534 => Fructose 1,6-bisphosphate  (chloroplast)
   Genes: ATIshikawa_2G10610
   Rhea 14729, 14730; KEGG R01068; MetaNetX MNXR153519

16. D-fructose-1,6-bisphosphate D-glyceraldehyde-3-phosphate-lyase (glycerone-phosphate-forming), EC 4.1.2.13
   Fructose 1,6-bisphosphate + 0.151835 prot_G00534 => 4 H+, proton + glycerone phosphate + Glyceraldehyde 3-phosphate  (chloroplast)
   Genes: ATIshikawa_2G10610
   Rhea 14729, 14730; KEGG R01068; MetaNetX MNXR153519

17. D-fructose-1,6-bisphosphate D-glyceraldehyde-3-phosphate-lyase (glycerone-phosphate-forming) (reversible), EC 4.1.2.13
   4 H+, proton + glycerone phosphate + Glyceraldehyde 3-phosphate + 1.24014 prot_G00442 => Fructose 1,6-bisphosphate  (chloroplast)
   Genes: ATIshikawa_2G21410
   Rhea 14729, 14730; KEGG R01068; MetaNetX MNXR153519

18. D-fructose-1,6-bisphosphate D-glyceraldehyde-3-phosphate-lyase (glycerone-phosphate-forming), EC 4.1.2.13
   Fructose 1,6-bisphosphate + 0.153816 prot_G00442 => 4 H+, proton + glycerone phosphate + Glyceraldehyde 3-phosphate  (chloroplast)
   Genes: ATIshikawa_2G21410
   Rhea 14729, 14730; KEGG R01068; MetaNetX MNXR153519

19. D-fructose-1,6-bisphosphate D-glyceraldehyde-3-phosphate-lyase (glycerone-phosphate-forming) (reversible), EC 4.1.2.13
   4 H+, proton + glycerone phosphate + Glyceraldehyde 3-phosphate + 1.24274 prot_G01083 => Fructose 1,6-bisphosphate  (chloroplast)
   Genes: ATIshikawa_4G46430
   Rhea 14729, 14730; KEGG R01068; MetaNetX MNXR153519

20. D-fructose-1,6-bisphosphate D-glyceraldehyde-3-phosphate-lyase (glycerone-phosphate-forming), EC 4.1.2.13
   Fructose 1,6-bisphosphate + 0.154139 prot_G01083 => 4 H+, proton + glycerone phosphate + Glyceraldehyde 3-phosphate  (chloroplast)
   Genes: ATIshikawa_4G46430
   Rhea 14729, 14730; KEGG R01068; MetaNetX MNXR153519

21. D-glyceraldehyde-3-phosphate:NAD+ oxidoreductase (phosphorylating), EC 1.2.1.12, 1.2.1.59
   Orthophosphate + Glyceraldehyde 3-phosphate + Nicotinamide adenine dinucleotide + 0.0861111 prot_G00217 => Nicotinamide adenine dinucleotide - reduced + H+, proton + 3-Phospho-D-glyceroyl phosphate  (chloroplast)
   Genes: ATIshikawa_1G71460
   Rhea 10300, 10301; KEGG R01061; MetaNetX MNXR191943

22. D-phosphoglycerate 2,3-phosphomutase (reversible), EC 5.4.2.11, 5.4.2.12
   3-Phosphoglycerate + 0.0163716 prot_G00325 => 2-Phosphoglycerate  (chloroplast)
   Genes: ATIshikawa_1G30610
   Rhea 15901, 15902; KEGG R01518; MetaNetX MNXR102547

23. 2-phospho-D-glycerate hydro-lyase (phosphoenolpyruvate-forming), EC 4.2.1.11
   2-Phosphoglycerate + 0.0516727 prot_G00386 => H2O, water + Phosphoenolpyruvate  (chloroplast)
   Genes: ATIshikawa_1G66320
   Rhea 10164, 10165; KEGG R00658; MetaNetX MNXR97932

24. 2-phospho-D-glycerate hydro-lyase (phosphoenolpyruvate-forming) (reversible), EC 4.2.1.11
   H2O, water + Phosphoenolpyruvate + 0.348832 prot_G00386 => 2-Phosphoglycerate  (chloroplast)
   Genes: ATIshikawa_1G66320
   Rhea 10164, 10165; KEGG R00658; MetaNetX MNXR97932

25. D-phosphoglycerate 2,3-phosphomutase, EC 5.4.2.11, 5.4.2.12
   2-Phosphoglycerate + 0.00271155 prot_G00325 => 3-Phosphoglycerate  (chloroplast)
   Genes: ATIshikawa_1G30610
   Rhea 15901, 15902; KEGG R01518; MetaNetX MNXR102547

26. D-phosphoglycerate 2,3-phosphomutase (reversible), EC 5.4.2.11, 5.4.2.12
   3-Phosphoglycerate + 0.016358 prot_G00001 => 2-Phosphoglycerate  (chloroplast)
   Genes: ATIshikawa_1G70070
   Rhea 15901, 15902; KEGG R01518; MetaNetX MNXR102547

27. D-phosphoglycerate 2,3-phosphomutase, EC 5.4.2.11, 5.4.2.12
   2-Phosphoglycerate + 0.00270929 prot_G00001 => 3-Phosphoglycerate  (chloroplast)
   Genes: ATIshikawa_1G70070
   Rhea 15901, 15902; KEGG R01518; MetaNetX MNXR102547

Genes: ATIshikawa_1G39110, ATIshikawa_3G32120, ATIshikawa_5G51570, ATIshikawa_1G66320, ATIshikawa_2G22350, ATIshikawa_5G59980, ATIshikawa_2G21240, ATIshikawa_1G25170, ATIshikawa_1G71460, ATIshikawa_2G10610, ATIshikawa_2G21410, ATIshikawa_4G46430, ATIshikawa_1G51590, ATIshikawa_3G21600, ATIshikawa_1G30610, ATIshikawa_1G70070